One subsystem of Lactobacillus brevis strain Q (Tjmoutinho/Lactobacillus), a genome-scale metabolic model of Levilactobacillus brevis: 3 reactions and 6 genes.
The model file names no subsystems; reactions are grouped by the subsystem or pathway that their identifiers have in BiGG, VMH, KEGG or MetaCyc, so a group may be only a fragment of its pathway.

1. (S)-3-Hydroxybutanoyl-CoA:NAD+ oxidoreductase, EC 1.1.1.211, 1.1.1.35
   NAD + (S)-3-Hydroxybutyryl-CoA ⇌ NADH + H+ + Acetoacetyl-CoA  (cytosol)
   Genes: 1580_._134_._peg_._2385 or 1580_._134_._peg_._2385

2. Acetyl-CoA:acetyl-CoA C-acetyltransferase, EC 2.3.1.9
   2 Acetyl-CoA ⇌ CoA + Acetoacetyl-CoA  (cytosol)
   Genes: 1580_._134_._peg_._127 or 1580_._134_._peg_._127

3. primary_alcohol:NAD+ oxidoreductase, EC 1.1.1.1, 1.1.1.71
   NAD + 1-Alcohol ⇌ NADH + H+ + RCHO  (cytosol)
   Genes: 1580_._134_._peg_._147 or 1580_._134_._peg_._2334 or 1580_._134_._peg_._2483 or 1580_._134_._peg_._796

Genes: 1580_._134_._peg_._2385, 1580_._134_._peg_._127, 1580_._134_._peg_._147, 1580_._134_._peg_._2334, 1580_._134_._peg_._2483, 1580_._134_._peg_._796

Subsystem: Fatty Acid Degradation